Nitrogen metabolism in Methylomonas koyamae
Subsystem of 07_mko_biomass_model (xinlia/BuildGEM), a genome-scale metabolic model of Methylomonas koyamae. It holds 10 reactions.
The model file names no subsystems; reactions are grouped by the subsystem or pathway that their identifiers have in BiGG, VMH, KEGG or MetaCyc, so a group may be only a fragment of its pathway.

reaction | equation | compartment | EC | gene rule | PMID
Glutamate dehydrogenase (NAD) | L-Glutamate + H2O + NAD+ ⇌ Ammonium + 2-Oxoglutarate + H+ + NADH | cytosol | 1.4.1.2, 1.4.1.3, 1.4.1.4 | - | -
Nitrate reductase (Cytochrome c) | Nitrate [cytosol] + 2 Ferrocytochrome C [periplasm] + 4 H+ [cytosol] → Nitrite [cytosol] + 2 Ferricytochrome c [periplasm] + H2O [cytosol] + 2 H+ [periplasm] | several | 1.7.99.4 | - | -
Nitrite Reductase (NADPH) | 5 H+ + 3 NADPH + Nitrite → 2 H2O + 3 NADP+ + Ammonium | cytosol | 1.7.1.4 | - | -
Nitrite reductase (NO-forming) | Nitrite + Ferrocytochrome C + 2 H+ → Nitric oxide + Ferricytochrome c + H2O | periplasm | - | - | -
Nitric Oxide reductase (N2O forming) | Ferrocytochrome C + 2 Nitric oxide → Nitrous oxide + H2O + Ferricytochrome c | periplasm | - | - | -
ammonia monooxygenase | O2 [cytosol] + Ammonium [cytosol] + Ubiquinol-8 [membrane] → Hydroxylamine [cytosol] + H2O [cytosol] + Ubiquinone-8 [membrane] | several | 1.14.99.39 | - | -
Nitrogenase | Nitrogen + 16 ATP + 4 Reduced ferredoxin + 16 H2O → Hydrogen + 16 ADP + 4 Oxidized ferredoxin + 6 H+ + 2 Ammonium + 16 Phosphate | cytosol | - | - | -
Cyanate lyase | Cyanate + H+ + Bicarbonate → Carbamate + CO2 | cytosol | - | - | -
Allophanate hydrolase | Allophanate + H2O + 3 H+ → 2 CO2 + 2 Ammonium | cytosol | 3.5.1.54 | - | -
Nitrilase | Indole 3 acetonitrile + 2 H2O → Indole 3 acetate + Ammonium | cytosol | 3.5.5.1 | - | -